Metabolic pathways - Listeria monocytogenes 10403S (serotype 1/2a) (part 6 of 6)
KEGG pathway lmt01100
Organism: Listeria monocytogenes 10403S (serotype 1/2a) (Prokaryotes > Bacteria > Bacilli > Listeria)
Derived from the reference map by orthology, which does not show that the pathway is active here.

Further reactions
- D-Tagatose 6-phosphate <=> D-Tagatose 1,6-bisphosphate. UTP + D-Tagatose 6-phosphate <=> UDP + D-Tagatose 1,6-bisphosphate (R03238, EC 2.7.1.11). Catalysed by 6-phosphofructokinase 1: LMRG_01396.
- D-Tagatose 6-phosphate <=> D-Tagatose 1,6-bisphosphate. ITP + D-Tagatose 6-phosphate <=> IDP + D-Tagatose 1,6-bisphosphate (R03239, EC 2.7.1.11). Catalysed by 6-phosphofructokinase 1: LMRG_01396.
- myo-Inositol 4-phosphate <=> myo-Inositol. myo-Inositol 4-phosphate + H2O <=> myo-Inositol + Orthophosphate (R01186, EC 3.1.3.25). Catalysed by myo-inositol-1(or 4)-monophosphatase: LMRG_00528.
- Glycerone <=> Glycerone phosphate. Phosphoenolpyruvate + Glycerone <=> Pyruvate + Glycerone phosphate (R01012, EC 2.7.1.121). Catalysed by phosphoenolpyruvate---glycerone phosphotransferase subunit DhaK: LMRG_00039, LMRG_02002; phosphoenolpyruvate---glycerone phosphotransferase subunit DhaL: LMRG_00038, LMRG_02001; phosphoenolpyruvate---glycerone phosphotransferase subunit DhaM: LMRG_00042, LMRG_02000.
- Glycerone <=> Glycerol. Glycerol + NAD+ <=> Glycerone + NADH + H+ (R01034, EC 1.1.1.6). Catalysed by glycerol dehydrogenase: LMRG_00035.
- Agmatine <=> N-Carbamoylputrescine. Agmatine + H2O <=> N-Carbamoylputrescine + Ammonia (R01416, EC 3.5.3.12). Catalysed by agmatine deiminase: LMRG_02467, LMRG_02469.
- Putrescine <=> N-Acetylputrescine. Acetyl-CoA + Putrescine <=> CoA + N-Acetylputrescine (R01154, EC 2.3.1.57). Catalysed by diamine N-acetyltransferase: LMRG_01848, LMRG_02437.
- 3,4-Dihydroxymandelaldehyde <=> 3,4-Dihydroxyphenylethyleneglycol. 3,4-Dihydroxyphenylethyleneglycol + NAD+ <=> 3,4-Dihydroxymandelaldehyde + NADH + H+ (R04880, EC 1.1.1.1). Catalysed by acetaldehyde dehydrogenase / alcohol dehydrogenase: LMRG_01332.
- Creatinine <=> Creatine. Creatinine + H2O <=> Creatine (R01884, EC 3.5.2.10). Catalysed by creatinine amidohydrolase: LMRG_01115, LMRG_02192.
- 3'-Phosphoadenylyl sulfate <=> Adenylyl sulfate. 3'-Phosphoadenylyl sulfate + H2O <=> Adenylyl sulfate + Orthophosphate (R00508, EC 3.1.3.7). Catalysed by bifunctional oligoribonuclease and PAP phosphatase NrnA: LMRG_01392.
- Galactitol <=> Galactitol 1-phosphate. Galactitol + Protein N(pi)-phospho-L-histidine <=> Galactitol 1-phosphate + Protein histidine (R05570, EC 2.7.1.200). Catalysed by galactitol PTS system EIIA component: LMRG_00184, LMRG_01249, LMRG_02212; galactitol PTS system EIIB component: LMRG_00188, LMRG_01248, LMRG_02211; galactitol PTS system EIIC component: LMRG_00189, LMRG_01247, LMRG_02210.
- sn-Glycerol 3-phosphate <=> Glycerone phosphate. sn-Glycerol 3-phosphate + NAD+ <=> Glycerone phosphate + NADH + H+ (R00842, EC 1.1.1.94). Catalysed by glycerol-3-phosphate dehydrogenase (NAD(P)+): LMRG_01083.
- sn-Glycerol 3-phosphate <=> Glycerone phosphate. sn-Glycerol 3-phosphate + NADP+ <=> Glycerone phosphate + NADPH + H+ (R00844, EC 1.1.1.94). Catalysed by glycerol-3-phosphate dehydrogenase (NAD(P)+): LMRG_01083.
- sn-Glycerol 3-phosphate <=> Glycerol. ATP + Glycerol <=> ADP + sn-Glycerol 3-phosphate (R00847, EC 2.7.1.30). Catalysed by glycerol kinase: LMRG_00495, LMRG_01432.
- sn-Glycerol 3-phosphate <=> Glycerone phosphate. sn-Glycerol 3-phosphate + FAD <=> Glycerone phosphate + FADH2 (R00848, EC 1.1.5.3). Catalysed by glycerol-3-phosphate dehydrogenase: LMRG_00743.
- sn-Glycerol 3-phosphate <=> 1-Acyl-sn-glycerol 3-phosphate. Acyl phosphate + sn-Glycerol 3-phosphate <=> 1-Acyl-sn-glycerol 3-phosphate + Orthophosphate (R12241, EC 2.3.1.275). Catalysed by acyl phosphate:glycerol-3-phosphate acyltransferase: LMRG_00734.
- 1,2-Diacyl-sn-glycerol <=> Phosphatidate. ATP + 1,2-Diacyl-sn-glycerol <=> ADP + Phosphatidate (R02240, EC 2.7.1.107). Catalysed by diacylglycerol kinase (ATP): LMRG_02518.
- Diglucosyldiacylglycerol <=> Glycerophosphoglycoglycerolipid. Phosphatidylglycerol + Diglucosyldiacylglycerol <=> 1,2-Diacyl-sn-glycerol + Glycerophosphoglycoglycerolipid (R05081, EC 2.7.8.20). Catalysed by lipoteichoic acid synthase: LMRG_02026.
- 1,2-Diacyl-sn-glycerol <=> 1,2-Diacyl-3-alpha-D-glucosyl-sn-glycerol. UDP-glucose + 1,2-Diacyl-sn-glycerol <=> UDP + 1,2-Diacyl-3-alpha-D-glucosyl-sn-glycerol (R10850, EC 2.4.1.337). Catalysed by 1,2-diacylglycerol 3-alpha-glucosyltransferase: LMRG_01692.
- alpha-Kojibiosyldiacylglycerol <=> Glycerophosphoglycoglycerolipid. Phosphatidylglycerol + alpha-Kojibiosyldiacylglycerol <=> 1,2-Diacyl-sn-glycerol + Glycerophosphoglycoglycerolipid (R10849, EC 2.7.8.20). Catalysed by lipoteichoic acid synthase: LMRG_02026.
- N-Acetyl-D-glucosamine 6-phosphate <=> D-Glucosamine 6-phosphate. N-Acetyl-D-glucosamine 6-phosphate + H2O <=> D-Glucosamine 6-phosphate + Acetate (R02059, EC 3.5.1.25). Catalysed by N-acetylglucosamine-6-phosphate deacetylase: LMRG_01262, LMRG_02055.
- N-Acetyl-D-glucosamine 6-phosphate <=> N-Acetyl-D-mannosamine 6-phosphate (R02087, EC 5.1.3.9). Catalysed by N-acylglucosamine-6-phosphate 2-epimerase: LMRG_01896.
- Taurocholate <=> Cholic acid. Taurocholate + H2O <=> Cholic acid + Taurine (R02797, EC 3.5.1.24). Catalysed by choloylglycine hydrolase: LMRG_01217.
- Glycocholate <=> Cholic acid. Glycocholate + H2O <=> Cholic acid + Glycine (R05835, EC 3.5.1.24). Catalysed by choloylglycine hydrolase: LMRG_01217.
- Ethanolamine <=> Acetaldehyde. Ethanolamine <=> Acetaldehyde + Ammonia (R00749, EC 4.3.1.7). Catalysed by ethanolamine ammonia-lyase large subunit: LMRG_00621; ethanolamine ammonia-lyase small subunit: LMRG_00622; ethanolamine utilization protein EutA: LMRG_00620.
- CDP-diacylglycerol <=> Phosphatidylglycerophosphate. CDP-diacylglycerol + sn-Glycerol 3-phosphate <=> CMP + Phosphatidylglycerophosphate (R01801, EC 2.7.8.5). Catalysed by CDP-diacylglycerol---glycerol-3-phosphate 3-phosphatidyltransferase: LMRG_00848.
- Cardiolipin <=> Phosphatidylglycerol. 2 Phosphatidylglycerol <=> Cardiolipin + Glycerol (R07390, EC 2.7.8.-). Catalysed by cardiolipin synthase A/B: LMRG_01745, LMRG_02436.
- D-Glucose 6-phosphate <=> D-Glucose. ATP + D-Glucose <=> ADP + D-Glucose 6-phosphate (R00299, EC 2.7.1.2). Catalysed by glucokinase: LMRG_00789.
- D-Glucose 6-phosphate <=> D-Fructose 6-phosphate (R00771, EC 5.3.1.9). Catalysed by glucose-6-phosphate isomerase: LMRG_02712.
- D-Ornithine <=> 5-Amino-2-oxopentanoic acid. D-Ornithine + 2-Oxo acid <=> 5-Amino-2-oxopentanoic acid + D-Amino acid (R02459, EC 2.6.1.21). Catalysed by D-alanine transaminase: LMRG_01347.
- Glutathione disulfide <=> Glutathione. 2 Glutathione + NADP+ <=> Glutathione disulfide + NADPH + H+ (R00115, EC 1.8.1.7). Catalysed by glutathione reductase (NADPH): LMRG_00885, LMRG_02006.
- Glutathione disulfide <=> Glutathione. Hydrogen peroxide + 2 Glutathione <=> Glutathione disulfide + 2 H2O (R00274, EC 1.11.1.9). Catalysed by glutathione peroxidase: LMRG_02083.
- L-Fuculose 1-phosphate <=> Glycerone phosphate. L-Fuculose 1-phosphate <=> Glycerone phosphate + (S)-Lactaldehyde (R02262, EC 4.1.2.17). Catalysed by L-fuculose-phosphate aldolase: LMRG_01245.
- 4-Hydroxy-2-oxoglutarate <=> Glyoxylate. 4-Hydroxy-2-oxoglutarate <=> Pyruvate + Glyoxylate (R00470, EC 4.1.3.42). Catalysed by 2-dehydro-3-deoxyphosphogluconate aldolase / (4S)-4-hydroxy-2-oxoglutarate aldolase: LMRG_01116.
- L-Asparagine <=> L-Aspartate. L-Asparagine + H2O <=> L-Aspartate + Ammonia (R00485, EC 3.5.1.1). Catalysed by L-asparaginase: LMRG_01087.
- L-Asparagine <=> L-Aspartate. ATP + L-Aspartate + L-Glutamine + H2O <=> AMP + Diphosphate + L-Asparagine + L-Glutamate (R00578, EC 6.3.5.4). Catalysed by asparagine synthase (glutamine-hydrolysing): LMRG_01304.
- ITP <=> IMP. ITP + H2O <=> IMP + Diphosphate (R00720, EC 3.6.1.66). Catalysed by XTP/dITP diphosphohydrolase: LMRG_00685.
- ITP <=> IDP. ATP + IDP <=> ADP + ITP (R00722, EC 2.7.4.6). Catalysed by nucleoside-diphosphate kinase: LMRG_01076.
- Ethanol <=> Acetaldehyde. Ethanol + NAD+ <=> Acetaldehyde + NADH + H+ (R00754, EC 1.1.1.1). Catalysed by acetaldehyde dehydrogenase / alcohol dehydrogenase: LMRG_01332.
- D-Sorbitol <=> D-Fructose. D-Sorbitol + NAD+ <=> D-Fructose + NADH + H+ (R00875, EC 1.1.1.14). Catalysed by L-iditol 2-dehydrogenase: LMRG_00187, LMRG_02208, LMRG_02209.
- ADP-ribose <=> D-Ribose 5-phosphate. ADP-ribose + H2O <=> AMP + D-Ribose 5-phosphate (R01054, EC 3.6.1.13, 3.6.1.-). Catalysed by ADP-ribose diphosphatase: LMRG_01112.
- Butanal <=> Butanoyl-CoA. Butanal + CoA + NAD+ <=> Butanoyl-CoA + NADH + H+ (R01172, EC 1.2.1.10). Catalysed by acetaldehyde dehydrogenase (acetylating): LMRG_00625; acetaldehyde dehydrogenase / alcohol dehydrogenase: LMRG_01332.
- Butanoylphosphate <=> Butanoyl-CoA. Butanoyl-CoA + Orthophosphate <=> CoA + Butanoylphosphate (R01174, EC 2.3.1.19). Catalysed by phosphate butyryltransferase: LMRG_00819.
- O-Acetyl-L-homoserine <=> L-Homocysteine. O-Acetyl-L-homoserine + Hydrogen sulfide <=> L-Homocysteine + Acetate (R01287, EC 2.5.1.49). Catalysed by O-acetylhomoserine (thiol)-lyase: LMRG_00277.
- 2-Oxosuccinamate <=> Oxaloacetate. 2-Oxosuccinamate + H2O <=> Oxaloacetate + Ammonia (R00348, EC 3.5.1.3). Catalysed by omega-amidase: LMRG_02589.
- Acyl-[acyl-carrier protein] <=> trans-2,3-Dehydroacyl-[acyl-carrier protein]. Acyl-[acyl-carrier protein] + NADP+ <=> trans-2,3-Dehydroacyl-[acyl-carrier protein] + NADPH + H+ (R01404, EC 1.3.1.10, 1.3.1.104). Catalysed by enoyl-[acyl-carrier protein] reductase I: LMRG_02069; enoyl-[acyl-carrier protein] reductase III: LMRG_02762.
- Cob(I)alamin <=> Cobamide coenzyme. ATP + Cob(I)alamin <=> Triphosphate + Cobamide coenzyme (R01492, EC 2.5.1.154, 2.5.1.17). Catalysed by cob(I)alamin adenosyltransferase: LMRG_00655; ethanolamine utilization cobalamin adenosyltransferase: LMRG_00627.
- Deoxycytidine <=> dCMP. dCMP + H2O <=> Deoxycytidine + Orthophosphate (R01664, EC 3.1.3.5). Catalysed by 5'-nucleotidase: LMRG_02379.
- Butanoylphosphate <=> Butanoic acid. ATP + Butanoic acid <=> ADP + Butanoylphosphate (R01688, EC 2.7.2.7). Catalysed by butyrate kinase: LMRG_00820.
- (R)-S-Lactoylglutathione <=> (R)-Lactate. (R)-S-Lactoylglutathione + H2O <=> Glutathione + (R)-Lactate (R01736, EC 3.1.2.6). Catalysed by hydroxyacylglutathione hydrolase: LMRG_01665.
- O-Acetyl-L-homoserine <=> L-Homoserine. Acetyl-CoA + L-Homoserine <=> CoA + O-Acetyl-L-homoserine (R01776, EC 2.3.1.31). Catalysed by homoserine O-acetyltransferase/O-succinyltransferase: LMRG_00276.
- O-Acetyl-L-homoserine <=> L-Homocysteine. O-Acetyl-L-homoserine + Thiosulfate + Thioredoxin + H+ <=> L-Homocysteine + Sulfite + Thioredoxin disulfide + Acetate (R02026). Catalysed by cystathionine gamma-synthase: LMRG_01287; O-acetylhomoserine (thiol)-lyase: LMRG_00277.
- (S)-Lactaldehyde <=> Methylglyoxal. (S)-Lactaldehyde + NADP+ <=> Methylglyoxal + NADPH + H+ (R02260, EC 1.1.1.283). Catalysed by methylglyoxal/glyoxal reductase: LMRG_02248.
- Nicotinamide-beta-riboside <=> Nicotinamide. Nicotinamide-beta-riboside + Orthophosphate <=> Nicotinamide + alpha-D-Ribose 1-phosphate (R02294, EC 2.4.2.1). Catalysed by purine-nucleoside phosphorylase: LMRG_01100; purine-nucleoside phosphorylase: LMRG_01003.
- Nicotinamide-beta-riboside <=> Nicotinamide D-ribonucleotide. Nicotinamide D-ribonucleotide + H2O <=> Nicotinamide-beta-riboside + Orthophosphate (R02323, EC 3.1.3.5). Catalysed by 5'-nucleotidase: LMRG_02379.
- Nicotinamide D-ribonucleotide <=> NAD+. ATP + Nicotinamide D-ribonucleotide <=> Diphosphate + NAD+ (R00137, EC 2.7.7.18). Catalysed by nicotinate-nucleotide adenylyltransferase: LMRG_00941.
- Propane-1,2-diol <=> Propanal. Propane-1,2-diol <=> Propanal + H2O (R02376, EC 4.2.1.28). Catalysed by propanediol dehydratase large subunit: LMRG_00596; propanediol dehydratase medium subunit: LMRG_00597; propanediol dehydratase small subunit: LMRG_00598.
- Propane-1-ol <=> Propanal. Propane-1-ol + NAD+ <=> Propanal + NADH + H+ (R02377, EC 1.1.1.202). Catalysed by 1-propanol dehydrogenase: LMRG_00609.
- L-Rhamnose <=> L-Rhamnulose (R02437, EC 5.3.1.14). Catalysed by L-rhamnose isomerase: LMRG_02419.
- L-Rhamnulose <=> L-Rhamnulose 1-phosphate. ATP + L-Rhamnulose <=> ADP + L-Rhamnulose 1-phosphate (R03014, EC 2.7.1.5). Catalysed by rhamnulokinase: LMRG_02420.
- L-Rhamnulose 1-phosphate <=> Glycerone phosphate. L-Rhamnulose 1-phosphate <=> Glycerone phosphate + (S)-Lactaldehyde (R02263, EC 4.1.2.19). Catalysed by rhamnulose-1-phosphate aldolase: LMRG_02418.
- Deoxycytidine <=> Deoxyuridine. Deoxycytidine + H2O <=> Deoxyuridine + Ammonia (R02485, EC 3.5.4.5). Catalysed by cytidine deaminase: LMRG_00915.
- Deoxyuridine <=> dUMP. ATP + Deoxyuridine <=> ADP + dUMP (R02099, EC 2.7.1.21). Catalysed by thymidine kinase: LMRG_01703.
- Deoxyuridine <=> dUMP. dUMP + H2O <=> Deoxyuridine + Orthophosphate (R02102, EC 3.1.3.5). Catalysed by 5'-nucleotidase: LMRG_02379.
- Deoxyuridine <=> Uracil. Deoxyuridine + Orthophosphate <=> Uracil + 2-Deoxy-D-ribose 1-phosphate (R02484, EC 2.4.2.2, 2.4.2.1). Catalysed by pyrimidine-nucleoside phosphorylase: LMRG_01141; purine-nucleoside phosphorylase: LMRG_01100; purine-nucleoside phosphorylase: LMRG_01003.
- (R)-S-Lactoylglutathione <=> Methylglyoxal. (R)-S-Lactoylglutathione <=> Glutathione + Methylglyoxal (R02530, EC 4.4.1.5). Catalysed by lactoylglutathione lyase: LMRG_00099, LMRG_01015, LMRG_01664.
- Mannitol <=> D-Mannitol 1-phosphate. Protein N(pi)-phospho-L-histidine + Mannitol <=> Protein histidine + D-Mannitol 1-phosphate (R02704, EC 2.7.1.197). Catalysed by mannitol PTS system EIIA component: LMRG_01900; mannitol PTS system EIICBA or EIICB component: LMRG_01898.
- beta-D-Fructose 6-phosphate <=> alpha-D-Glucose 6-phosphate. alpha-D-Glucose 6-phosphate <=> beta-D-Fructose 6-phosphate (R02740, EC 5.3.1.9). Catalysed by glucose-6-phosphate isomerase: LMRG_02712.
- 2-Deoxy-D-ribose 1-phosphate <=> 2-Deoxy-D-ribose 5-phosphate (R02749, EC 5.4.2.7). Catalysed by phosphopentomutase: LMRG_01101.
- 2-Deoxy-D-ribose 5-phosphate <=> D-Glyceraldehyde 3-phosphate. 2-Deoxy-D-ribose 5-phosphate <=> D-Glyceraldehyde 3-phosphate + Acetaldehyde (R01066, EC 4.1.2.4). Catalysed by deoxyribose-phosphate aldolase: LMRG_01143.
- 3-Oxoacyl-[acyl-carrier protein] <=> (3R)-3-Hydroxyacyl-[acyl-carrier protein]. (3R)-3-Hydroxyacyl-[acyl-carrier protein] + NADP+ <=> 3-Oxoacyl-[acyl-carrier protein] + NADPH + H+ (R02767, EC 1.1.1.100). Catalysed by 3-oxoacyl-[acyl-carrier protein] reductase: LMRG_00846, LMRG_00954, LMRG_01883.
- (3R)-3-Hydroxyacyl-[acyl-carrier protein] <=> trans-2,3-Dehydroacyl-[acyl-carrier protein]. (3R)-3-Hydroxyacyl-[acyl-carrier protein] <=> trans-2,3-Dehydroacyl-[acyl-carrier protein] + H2O (R10208, EC 4.2.1.59). Catalysed by 3-hydroxyacyl-[acyl-carrier-protein] dehydratase: LMRG_01724.
- UDP-N-acetylmuramoyl-L-alanine <=> UDP-N-acetylmuramoyl-L-alanyl-D-glutamate. ATP + UDP-N-acetylmuramoyl-L-alanine + D-Glutamate <=> ADP + Orthophosphate + UDP-N-acetylmuramoyl-L-alanyl-D-glutamate (R02783, EC 6.3.2.9). Catalysed by UDP-N-acetylmuramoylalanine--D-glutamate ligase: LMRG_01185.
- UDP-N-acetylmuramoyl-L-alanyl-gamma-D-glutamyl-L-lysine <=> UDPMurNAc(oyl-L-Ala-D-gamma-Glu-L-Lys-D-Ala-D-Ala). ATP + UDP-N-acetylmuramoyl-L-alanyl-gamma-D-glutamyl-L-lysine + D-Alanyl-D-alanine <=> ADP + Orthophosphate + UDPMurNAc(oyl-L-Ala-D-gamma-Glu-L-Lys-D-Ala-D-Ala) (R04573, EC 6.3.2.10). Catalysed by UDP-N-acetylmuramoyl-tripeptide--D-alanyl-D-alanine ligase: LMRG_02279.
- UDPMurNAc(oyl-L-Ala-D-gamma-Glu-L-Lys-D-Ala-D-Ala) <=> MurAc(oyl-L-Ala-D-gamma-Glu-L-Lys-D-Ala-D-Ala)-diphospho-undecaprenol. UDPMurNAc(oyl-L-Ala-D-gamma-Glu-L-Lys-D-Ala-D-Ala) + di-trans,poly-cis-Undecaprenyl phosphate <=> UMP + MurAc(oyl-L-Ala-D-gamma-Glu-L-Lys-D-Ala-D-Ala)-diphospho-undecaprenol (R05629, EC 2.7.8.13). Catalysed by phospho-N-acetylmuramoyl-pentapeptide-transferase: LMRG_01186.
- MurAc(oyl-L-Ala-D-gamma-Glu-L-Lys-D-Ala-D-Ala)-diphospho-undecaprenol <=> Undecaprenyl-diphospho-N-acetylmuramoyl-(N-acetylglucosamine)-L-alanyl-gamma-D-glutamyl-L-lysyl-D-alanyl-D-alanine. MurAc(oyl-L-Ala-D-gamma-Glu-L-Lys-D-Ala-D-Ala)-diphospho-undecaprenol + UDP-N-acetyl-alpha-D-glucosamine <=> Undecaprenyl-diphospho-N-acetylmuramoyl-(N-acetylglucosamine)-L-alanyl-gamma-D-glutamyl-L-lysyl-D-alanyl-D-alanine + UDP (R05662, EC 2.4.1.227). Catalysed by UDP-N-acetylglucosamine--N-acetylmuramyl-(pentapeptide) pyrophosphoryl-undecaprenol N-acetylglucosamine transferase: LMRG_01184.
- XTP <=> Xanthosine 5'-phosphate. XTP + H2O <=> Xanthosine 5'-phosphate + Diphosphate (R02720, EC 3.6.1.66). Catalysed by XTP/dITP diphosphohydrolase: LMRG_00685.
- Pantetheine <=> Pantetheine 4'-phosphate. ATP + Pantetheine <=> ADP + Pantetheine 4'-phosphate (R02971, EC 2.7.1.33). Catalysed by type I pantothenate kinase: LMRG_02022; type III pantothenate kinase: LMRG_02643.
- 3-Mercaptolactate <=> Mercaptopyruvate. 3-Mercaptolactate + NAD+ <=> Mercaptopyruvate + NADH + H+ (R03104, EC 1.1.1.27). Catalysed by L-lactate dehydrogenase: LMRG_01300, LMRG_01436, LMRG_02632.
- UDP-N-acetylmuramoyl-L-alanine <=> UDP-N-acetylmuramate. ATP + UDP-N-acetylmuramate + L-Alanine <=> ADP + Orthophosphate + UDP-N-acetylmuramoyl-L-alanine (R03193, EC 6.3.2.8). Catalysed by UDP-N-acetylmuramate--alanine ligase: LMRG_01361.
- O-Acetyl-L-homoserine <=> L-Cystathionine. O-Acetyl-L-homoserine + L-Cysteine <=> L-Cystathionine + Acetate (R03217, EC 2.5.1.48). Catalysed by cystathionine gamma-synthase: LMRG_01287.
- 2',3'-Cyclic AMP <=> 3'-AMP. 2',3'-Cyclic AMP + H2O <=> 3'-AMP (R03537, EC 3.1.4.16). Catalysed by 2',3'-cyclic-nucleotide 2'-phosphodiesterase: LMRG_00853.
- 2',3'-Cyclic UMP <=> 3'-UMP. 2',3'-Cyclic UMP + H2O <=> 3'-UMP (R03538, EC 3.1.4.16). Catalysed by 2',3'-cyclic-nucleotide 2'-phosphodiesterase: LMRG_00853.
- Carbamate <=> Carbamoyl phosphate. ATP + Carbamate <=> ADP + Carbamoyl phosphate (R01395, EC 2.7.2.2, 6.3.5.5). Catalysed by carbamate kinase: LMRG_02468; carbamoyl-phosphate synthase large subunit: LMRG_00982; carbamoyl-phosphate synthase small subunit: LMRG_00983.
- D-Allose 6-phosphate <=> D-Allulose 6-phosphate (R09030, EC 5.3.1.6). Catalysed by ribose 5-phosphate isomerase B: LMRG_00036, LMRG_00179, LMRG_00424, LMRG_02207, LMRG_02219.
- L-Selenocysteine <=> L-Alanine + Hydrogen selenide. L-Selenocysteine + Reduced acceptor <=> Hydrogen selenide + L-Alanine + Acceptor (R03599, EC 4.4.1.16). Catalysed by cysteine desulfurase / selenocysteine lyase: LMRG_01835.
- Phylloquinone <=> Phylloquinol. Phylloquinone + NADH + H+ <=> Phylloquinol + NAD+ (R03816, EC 1.6.5.2). Catalysed by NAD(P)H dehydrogenase (quinone): LMRG_02813; NAD(P)H dehydrogenase (quinone): LMRG_00129.
- Glutaminyl-tRNA <=> L-Glutamyl-tRNA(Gln). Glutaminyl-tRNA + L-Glutamate + Orthophosphate + ADP <=> L-Glutamyl-tRNA(Gln) + L-Glutamine + ATP + H2O (R03905, EC 6.3.5.7). Catalysed by aspartyl-tRNA(Asn)/glutamyl-tRNA(Gln) amidotransferase subunit A: LMRG_02516; aspartyl-tRNA(Asn)/glutamyl-tRNA(Gln) amidotransferase subunit B: LMRG_02517; aspartyl-tRNA(Asn)/glutamyl-tRNA(Gln) amidotransferase subunit C: LMRG_02515.
- L-Glutamyl-tRNA(Gln) <=> L-Glutamate. ATP + L-Glutamate + tRNA(Gln) <=> AMP + Diphosphate + L-Glutamyl-tRNA(Gln) (R03651, EC 6.1.1.24). Catalysed by nondiscriminating glutamyl-tRNA synthetase: LMRG_02669.
- 2',3'-Cyclic CMP <=> 3'-CMP. 2',3'-Cyclic CMP + H2O <=> 3'-CMP (R03929, EC 3.1.4.16). Catalysed by 2',3'-cyclic-nucleotide 2'-phosphodiesterase: LMRG_00853.
- O-1-Alk-1-enyl-2-acyl-sn-glycero-3-phosphoethanolamine <=> 1-Alkenyl-2-acylglycerol. O-1-Alk-1-enyl-2-acyl-sn-glycero-3-phosphoethanolamine + H2O <=> 1-Alkenyl-2-acylglycerol + Ethanolamine phosphate (R07381, EC 3.1.4.3). Catalysed by phospholipase C: LMRG_02627.
- L-Selenocysteine <=> L-Selenocystathionine. O-Phosphorylhomoserine + L-Selenocysteine <=> L-Selenocystathionine + Orthophosphate (R04944, EC 2.5.1.48). Catalysed by cystathionine gamma-synthase: LMRG_01287.
- L-Selenocystathionine <=> Selenohomocysteine. L-Selenocystathionine + H2O <=> Selenohomocysteine + Ammonia + Pyruvate (R04941, EC 4.4.1.13). Catalysed by cysteine-S-conjugate beta-lyase: LMRG_01288; cysteine-S-conjugate beta-lyase: LMRG_02715.
- Selenohomocysteine <=> L-Selenomethionine. Selenohomocysteine + 5-Methyltetrahydropteroyltri-L-glutamate <=> L-Selenomethionine + Tetrahydropteroyltri-L-glutamate (R09365, EC 2.1.1.13, 2.1.1.14). Catalysed by 5-methyltetrahydropteroyltriglutamate--homocysteine methyltransferase: LMRG_01286; methionine synthase / methylenetetrahydrofolate reductase (NADH): LMRG_01289.
- L-Selenomethionine <=> Selenomethionyl-tRNA(Met). ATP + L-Selenomethionine + tRNA(Met) <=> AMP + Diphosphate + Selenomethionyl-tRNA(Met) (R04773, EC 6.1.1.10). Catalysed by methionyl-tRNA synthetase: LMRG_02742.
- L-Selenocysteine <=> L-Selenocystathionine. O-Succinyl-L-homoserine + L-Selenocysteine <=> L-Selenocystathionine + Succinate (R04946, EC 2.5.1.48). Catalysed by cystathionine gamma-synthase: LMRG_01287.
- 2',3'-Cyclic GMP <=> Guanosine 3'-phosphate. 2',3'-Cyclic GMP + H2O <=> Guanosine 3'-phosphate (R05135, EC 3.1.4.16). Catalysed by 2',3'-cyclic-nucleotide 2'-phosphodiesterase: LMRG_00853.
- trans-3-Chloroallyl aldehyde <=> trans-3-Chloro-2-propene-1-ol. trans-3-Chloro-2-propene-1-ol + NAD+ <=> trans-3-Chloroallyl aldehyde + NADH + H+ (R05233, EC 1.1.1.1). Catalysed by acetaldehyde dehydrogenase / alcohol dehydrogenase: LMRG_01332.
- cis-3-Chloroallyl aldehyde <=> cis-3-Chloro-2-propene-1-ol. cis-3-Chloro-2-propene-1-ol + NAD+ <=> cis-3-Chloroallyl aldehyde + NADH + H+ (R05234, EC 1.1.1.1). Catalysed by acetaldehyde dehydrogenase / alcohol dehydrogenase: LMRG_01332.
- 4-Chlorocatechol <=> 5-Chloro-2-hydroxymuconic semialdehyde. 4-Chlorocatechol + Oxygen <=> 5-Chloro-2-hydroxymuconic semialdehyde (R05406, EC 1.13.11.2). Catalysed by catechol 2,3-dioxygenase: LMRG_00333.
- Cobalt-precorrin 3 <=> Cobalt-precorrin 4. Cobalt-precorrin 3 + S-Adenosyl-L-methionine <=> Cobalt-precorrin 4 + S-Adenosyl-L-homocysteine (R05809, EC 2.1.1.131). Catalysed by precorrin-3B C17-methyltransferase / cobalt-factor III methyltransferase: LMRG_00645.
- D-Sorbitol <=> Sorbitol 6-phosphate. Protein N(pi)-phospho-L-histidine + D-Sorbitol <=> Protein histidine + Sorbitol 6-phosphate (R05820, EC 2.7.1.198). Catalysed by glucitol/sorbitol PTS system EIIA component: LMRG_00224; glucitol/sorbitol PTS system EIIB component: LMRG_00225; glucitol/sorbitol PTS system EIIC component: LMRG_00226.
- (R)-Lipoate <=> Lipoyl-AMP. ATP + (R)-Lipoate <=> Diphosphate + Lipoyl-AMP (R07770, EC 6.3.1.20). Catalysed by lipoate---protein ligase: LMRG_00452, LMRG_02030.
- Linamarin <=> Acetone cyanohydrin. Linamarin + H2O <=> Acetone cyanohydrin + beta-D-Glucose (R10040, EC 3.2.1.21). Catalysed by beta-glucosidase: LMRG_01916, LMRG_02542; beta-glucosidase: LMRG_00064.
- (S)-2-Aminobutanoate <=> 2-Oxobutanoate. (S)-2-Aminobutanoate + 2-Oxoglutarate <=> 2-Oxobutanoate + L-Glutamate (R10991, EC 2.6.1.42). Catalysed by branched-chain amino acid aminotransferase: LMRG_02078.
- (S)-2-Aminobutanoate <=> gamma-L-Glutamyl-L-2-aminobutyrate. ATP + L-Glutamate + (S)-2-Aminobutanoate <=> ADP + Orthophosphate + gamma-L-Glutamyl-L-2-aminobutyrate (R10993, EC 6.3.2.2). Catalysed by glutamate---cysteine ligase: LMRG_01925.
- (R)-Lipoate <=> Enzyme N6-(lipoyl)lysine. ATP + (R)-Lipoate + [Lipoyl-carrier protein]-L-lysine <=> Protein N6-(lipoyl)lysine + AMP + Diphosphate (R11143, EC 6.3.1.20). Catalysed by lipoate---protein ligase: LMRG_00452, LMRG_02030.
- Isomaltose <=> D-Glucose. Isomaltose + H2O <=> alpha-D-Glucose + D-Glucose (R01718, EC 3.2.1.10). Catalysed by oligo-1,6-glucosidase: LMRG_02970.
- Acyl-[acyl-carrier protein] <=> Acyl phosphate. Acyl-[acyl-carrier protein] + Orthophosphate <=> Acyl phosphate + Acyl-carrier protein (R12240, EC 2.3.1.274). Catalysed by phosphate acyltransferase: LMRG_00956.
- (R)-Lipoate <=> Lipoylprotein. ATP + (R)-Lipoate + Glycine cleavage system H <=> Lipoylprotein + AMP + Diphosphate (R12433, EC 6.3.1.20). Catalysed by lipoate---protein ligase: LMRG_00452, LMRG_02030.
- Dihydrolipoate <=> Dihydrolipoyl-AMP. ATP + Dihydrolipoate <=> Dihydrolipoyl-AMP + Diphosphate (R12434). Catalysed by lipoate---protein ligase: LMRG_00452, LMRG_02030.
- Daidzin <=> Daidzein. Daidzin + H2O <=> Daidzein + beta-D-Glucose (R13051, EC 3.2.1.21). Catalysed by beta-glucosidase: LMRG_01916, LMRG_02542; beta-glucosidase: LMRG_00064.
- Acyl-[acyl-carrier protein] + Malonyl-[acyl-carrier protein] <=> 3-Oxoacyl-[acyl-carrier protein] + CO2 + Acyl-carrier protein (R02768, EC 2.3.1.179). Catalysed by 3-oxoacyl-[acyl-carrier-protein] synthase II: LMRG_01631.

Other genes on the map
- LMRG_01713: ATP synthase F0 A subunit [K02108]
- LMRG_01715: ATP synthase F0 B subunit [K02109]
- LMRG_01714: F-type H+-transporting ATPase subunit C [K02110]
- LMRG_02337: ATP synthase subunit C [K02110]
- LMRG_01717: ATP synthase F1 alpha subunit [K02111; EC 7.1.2.2, 7.2.2.1]
- LMRG_02339: ATP synthase F1 alpha subunit [K02111; EC 7.1.2.2, 7.2.2.1]
- LMRG_01719: ATP synthase F1 beta subunit [K02112; EC 7.1.2.2, 7.2.2.1]
- LMRG_02341: ATP synthase F1 beta subunit [K02112; EC 7.1.2.2, 7.2.2.1]
- LMRG_01716: ATP synthase F1 delta subunit [K02113]
- LMRG_02969: F-type H+-transporting ATPase subunit delta [K02113]
- LMRG_01720: ATP synthase F1 epsilon subunit [K02114]
- LMRG_01718: ATP synthase F1 gamma subunit [K02115]
- LMRG_02340: ATP synthase F1 gamma subunit [K02115]
- LMRG_01484: glucosamine-6-phosphate deaminase [K02564; EC 3.5.99.6]
- LMRG_02056: glucosamine-6-phosphate isomerase [K02564; EC 3.5.99.6]
- LMRG_02183: NADH dehydrogenase [K03885; EC 1.6.5.9]
- LMRG_02734: hypothetical protein [K03885; EC 1.6.5.9]
- LMRG_01039: penicillin binding protein 1A [K05366; EC 2.4.99.28, 3.4.16.4]
- LMRG_01942: D-alanyl-D-alanine carboxypeptidase [K07258; EC 3.4.16.4]
- LMRG_01002: D-alanyl-D-alanine carboxypeptidase [K07260; EC 3.4.17.14]
- LMRG_01188: penicillin binding protein 2B [K08724]
- LMRG_02585: aminotransferase [K08969; EC 2.6.1.117]
- LMRG_01603: hypothetical protein [K12555; EC 2.4.99.28, 3.4.16.4]
- LMRG_00890: hypothetical protein [K21465]

Modules complete in this genome
- Valine/isoleucine biosynthesis, pyruvate => valine / 2-oxobutanoate => isoleucine (M00019)
- Cysteine biosynthesis, serine => cysteine (M00021)
- Shikimate pathway, phosphoenolpyruvate + erythrose-4P => chorismate (M00022)
- Tryptophan biosynthesis, chorismate => tryptophan (M00023)
- C10-C20 isoprenoid biosynthesis, bacteria (M00364)
- Histidine biosynthesis, PRPP => histidine (M00026)
- Ornithine biosynthesis, glutamate => ornithine (M00028)
- De novo purine biosynthesis, PRPP + glutamine => IMP (M00048)
- Adenine ribonucleotide biosynthesis, IMP => ADP,ATP (M00049)
- Guanine ribonucleotide biosynthesis, IMP => GDP,GTP (M00050)
- Pyrimidine ribonucleotide biosynthesis, UMP => UDP/UTP,CDP/CTP (M00052)
- Deoxyribonucleotide biosynthesis, ADP/GDP/CDP/UDP => dATP/dGTP/dCTP/dUTP (M00053)
- C1-unit interconversion, prokaryotes (M00140)
- Citrate cycle, first carbon oxidation, oxaloacetate => 2-oxoglutarate (M00010)
- Glycolysis, core module involving three-carbon compounds (M00002)
- Pentose phosphate pathway (Pentose phosphate cycle) (M00004)
- PRPP biosynthesis, ribose-5P => PRPP (M00005)
- Pentose phosphate pathway, oxidative phase, glucose-6P => ribulose-5P (M00006)
- Glycolysis (Embden-Meyerhof pathway), glucose => pyruvate (M00001)
- NAD biosynthesis, aspartate => quinolinate => NAD (M00115)
- Menaquinone biosynthesis, chorismate (+ polyprenyl-PP) => menaquinol (M00116)
- Pantothenate biosynthesis, valine/L-aspartate => pantothenate (M00119)
- Lysine biosynthesis, acetyl-DAP pathway, aspartate => lysine (M00525)
- Pentose phosphate pathway, non-oxidative phase, fructose-6P => ribose-5P (M00007)
- Proline biosynthesis, glutamate => proline (M00015)
- Methionine biosynthesis, aspartate => homoserine => methionine (M00017)
- Threonine biosynthesis, aspartate => homoserine => threonine (M00018)
- Coenzyme A biosynthesis, pantothenate => CoA (M00120)
- C5 isoprenoid biosynthesis, non-mevalonate pathway (M00096)
- UDP-Glc biosynthesis, Glc => UDP-Glc (M00549)
- Glycine cleavage system (M00621)
- Cytochrome aa3-600 menaquinol oxidase (M00416)
- Isoleucine biosynthesis, threonine => 2-oxobutanoate => isoleucine (M00570)
- F-type ATPase, prokaryotes and chloroplasts (M00157)
- Phosphate acetyltransferase-acetate kinase pathway, acetyl-CoA => acetate (M00579)
- Leucine biosynthesis, 2-oxoisovalerate => 2-oxoisocaproate (M00432)
- Fatty acid biosynthesis, initiation (M00082)
- Fatty acid biosynthesis, elongation (M00083)
- Pyruvate oxidation, pyruvate => acetyl-CoA (M00307)
- Arginine biosynthesis, ornithine => arginine (M00844)
- dTDP-L-Rha biosynthesis, Glc-1P => dTDP-L-Rha (M00793)
- Molybdenum cofactor biosynthesis, GTP => molybdenum cofactor (M00880)
- Pyrimidine deoxyribonucleotide biosynthesis, UDP => dTTP (M00938)
- Heme biosynthesis, bacteria, glutamyl-tRNA => coproporphyrin III => heme (M00926)
- UDP-GlcNAc biosynthesis, prokaryotes, Fru-6P => UDP-GlcNAc (M00909)
- Pyridoxal phosphate biosynthesis, R5P + glyceraldehyde-3P + glutamine => pyridoxal-P (M00916)
- Thiamine salvage pathway, HMP/HET => TMP (M00899)
- Cobalamin biosynthesis, anaerobic, uroporphyrinogen III => sirohydrochlorin => cobyrinate a,c-diamide (M00924)
- UDP-MurNAc biosynthesis, Fru-6P => UDP-MurNAc (M00995)

Related pathways
- Glycolysis / Gluconeogenesis; Citrate cycle (TCA cycle); Pentose phosphate pathway; Pentose and glucuronate interconversions; Fructose and mannose metabolism; Galactose metabolism; Fatty acid biosynthesis; Fatty acid degradation; Secondary bile acid biosynthesis; Ubiquinone and other terpenoid-quinone biosynthesis; Oxidative phosphorylation; Arginine biosynthesis; Purine metabolism; Pyrimidine metabolism; Alanine, aspartate and glutamate metabolism; Glycine, serine and threonine metabolism; Monobactam biosynthesis; Cysteine and methionine metabolism; Valine, leucine and isoleucine degradation; Valine, leucine and isoleucine biosynthesis; Lysine biosynthesis; Lysine degradation; Arginine and proline metabolism; Carbapenem biosynthesis; Histidine metabolism; Tyrosine metabolism; Phenylalanine metabolism; Benzoate degradation; Tryptophan metabolism; Phenylalanine, tyrosine and tryptophan biosynthesis; Novobiocin biosynthesis; beta-Alanine metabolism; Taurine and hypotaurine metabolism; Selenocompound metabolism; Cyanoamino acid metabolism; D-Amino acid metabolism; Glutathione metabolism; Starch and sucrose metabolism; Other glycan degradation; Amino sugar and nucleotide sugar metabolism; Streptomycin biosynthesis; Polyketide sugar unit biosynthesis; Acarbose and validamycin biosynthesis; O-Antigen nucleotide sugar biosynthesis; O-Antigen repeat unit biosynthesis; Exopolysaccharide biosynthesis; Peptidoglycan biosynthesis; Teichoic acid biosynthesis; Glycerolipid metabolism; Inositol phosphate metabolism; Glycerophospholipid metabolism; Pyruvate metabolism; Xylene degradation; Chloroalkane and chloroalkene degradation; Naphthalene degradation; Aminobenzoate degradation; Glyoxylate and dicarboxylate metabolism; Propanoate metabolism; Styrene degradation; Butanoate metabolism; C5-Branched dibasic acid metabolism; One carbon pool by folate; Methane metabolism; Carbon fixation by Calvin cycle; Other carbon fixation pathways; Thiamine metabolism; Riboflavin metabolism; Vitamin B6 metabolism; Nicotinate and nicotinamide metabolism; Pantothenate and CoA biosynthesis; Biotin metabolism; Lipoic acid metabolism; Folate biosynthesis; Porphyrin metabolism; Terpenoid backbone biosynthesis; Carotenoid biosynthesis; Nitrogen metabolism; Sulfur metabolism; Degradation of flavonoids; Biosynthesis of various plant secondary metabolites
